One subsystem of 471876.6 (emmamglass/PATHGENN), a genome-scale metabolic model of Streptococcus pyogenes NZ131: 16 reactions and 30 genes.
The model file names no subsystems; reactions are grouped by the subsystem or pathway that their identifiers have in BiGG, VMH, KEGG or MetaCyc, so a group may be only a fragment of its pathway.
Identifiers like eri:EEI45_00935 are KEGG genes, often of other species, which seem to stand in for this genome's matching genes.

1. Protein-N(pai)-phosphohistidine:sugar N(pai)-phosphotransferase, EC 2.7.1.69
   Dulcose + Protein N-pros-phosphohistidine <=> Galactitol 1-phosphate + Protein histidine  (cytosol)
   Genes: eri:EEI45_00935 or laca:LAC1533_1953 or mfun:GXM21_12430

2. Protein-N(pai)-phosphohistidine:N-Acetyl-D-galactosamine N(pai)-phosphotransferase, EC 2.7.1.69
   N-Acetyl-beta-D-galactosamine + Protein N-pros-phosphohistidine <=> N-Acetyl-D-galactosamine 6-phosphate + Protein histidine  (cytosol)
   Genes: spg:SpyM3_0445 or soz:Spy49_0525c or soz:Spy49_0529c or soz:Spy49_0526c

3. Protein-N(pai)-phosphohistidine:sugar N(pai)-phosphotransferase, EC 2.7.1.69
   beta-Lactose + Protein N-pros-phosphohistidine <=> Lactose-6-phosphate + Protein histidine  (cytosol)
   Genes: spy:SPy_1918 or sha:SH0846 or eft:M395_00605 or erm:EYR00_14535 or smu:SMU_1492 or lba:Lebu_0589 or soz:Spy49_1585c

4. Lactose 6-phosphate 6-phosphogalactohydrolase, EC 3.2.1.85
   H2O + Lactose-6-phosphate <=> beta-D-Glucose + 6-Phospho-D-galactose  (cytosol)
   Genes: soz:Spy49_1584c

5. D-Galactose 6-phosphate ketol-isomerase, EC 5.3.1.26
   6-Phospho-D-galactose <=> D-Tagatose 6-phosphate  (cytosol)
   Genes: spy:SPy_1708 or soz:Spy49_1589c or soz:Spy49_1325c or spm:spyM18_1991

6. ATP:D-tagatose-6-phosphate 1-phosphotransferase, EC 2.7.1.11, 2.7.1.144, 2.7.1.56
   D-Tagatose 6-phosphate + ATP <=> D-Tagatose 1,6-biphosphate + ADP + H+  (cytosol)
   Genes: soz:Spy49_1588c or spm:spyM18_1231 or soz:Spy49_1323c

7. CTP:D-Tagatose 6-phosphate 1-phosphotransferase, EC 2.7.1.11
   CTP + D-Tagatose 6-phosphate <=> H+ + CDP + D-Tagatose 1,6-biphosphate  (cytosol)
   Genes: spm:spyM18_1231

8. ITP:D-Tagatose 6-phosphate 1-phosphotransferase, EC 2.7.1.11
   ITP + D-Tagatose 6-phosphate <=> IDP + H+ + D-Tagatose 1,6-biphosphate  (cytosol)
   Genes: spm:spyM18_1231

9. UTP:D-Tagatose 6-phosphate 1-phosphotransferase, EC 2.7.1.11
   UTP + D-Tagatose 6-phosphate <=> UDP + H+ + D-Tagatose 1,6-biphosphate  (cytosol)
   Genes: spm:spyM18_1231

10. D-Tagatose 1,6-Bisphosphate D-Glyceraldehyde-3-Phosphate-Lyase (Glycerone-Phosphate-Forming), EC 4.1.2.40
   D-Tagatose 1,6-biphosphate <=> Glycerone-phosphate + Glyceraldehyde3-phosphate  (cytosol)
   Genes: soz:Spy49_1322c or soz:Spy49_1587c

11. Protein-N(Pai)-Phosphohistidine:D-Galactosamine N(Pai)-Phosphotransferase, EC 2.7.1.69
   D-Chondrosamine + Protein N-pros-phosphohistidine <=> D-Galactosamine 6-phosphate + Protein histidine  (cytosol)
   Genes: soz:Spy49_0529c or ppe:PEPE_0171

12. Stachyose Fructohydrolase, EC 3.2.1.26
   Stachyose + H2O <=> Manninotriose + D-Fructose  (cytosol)
   Genes: soz:Spy49_1416 or kpj:N559_3834

13. Sucrose Alpha-Glucohydrolase, EC 3.2.1.10, 3.2.1.20, 3.2.1.26
   H2O + Sucrose <=> D-Fructose + ALPHA-D-GLUCOSE  (cytosol)
   Genes: soz:Spy49_1416 or kpj:N559_3834 or tur:AT726_07565

14. Raffinose Fructohydrolase, EC 3.2.1.26
   Melitose + H2O <=> Melibiose + D-Fructose  (cytosol)
   Genes: soz:Spy49_1416 or kpj:N559_3834

15. Lactose galactohydrolase, EC 3.2.1.108
   H2O + beta-Lactose <=> beta D-Galactose + ALPHA-D-GLUCOSE  (cytosol)
   Genes: soz:Spy49_1226c

16. UDPglucose:alpha-D-galactose-1-phosphate uridylyltransferase, EC 2.7.7.12
   D-Galactose 1-phosphate + UDP-glucose <=> UDP-galactose + Glucose-1-phosphate  (cytosol)
   Genes: efc:EFAU004_01743

Genes: soz:Spy49_1588c, spm:spyM18_1231, soz:Spy49_1323c, eri:EEI45_00935, laca:LAC1533_1953, mfun:GXM21_12430, spg:SpyM3_0445, soz:Spy49_0525c, soz:Spy49_0529c, soz:Spy49_0526c, spy:SPy_1918, sha:SH0846, eft:M395_00605, erm:EYR00_14535, smu:SMU_1492, lba:Lebu_0589, soz:Spy49_1585c, spy:SPy_1708, soz:Spy49_1589c, soz:Spy49_1325c, spm:spyM18_1991, soz:Spy49_1322c, soz:Spy49_1587c, soz:Spy49_1416, kpj:N559_3834, tur:AT726_07565, soz:Spy49_1584c, ppe:PEPE_0171, efc:EFAU004_01743, soz:Spy49_1226c

Subsystem: Galactose metabolism